adenosine ribonucleotides de novo biosynthesis in an organism or community that the file does not name
Subsystem of 4_gapfilling_aucome (AuReMe/MeneVal), a genome-scale metabolic model of an organism or community that the file does not name. It holds 3 reactions and 3 genes.

- ATP + AMP <-> 2 ADP in the cytosol. Adenylate kinase, encoded by c0594.
- GTP + L-aspartate + IMP -> 2 H+ + adenylo-succinate + phosphate + GDP in the cytosol. Adenylosuccinate synthetase, encoded by c5261.
- adenylo-succinate <-> AMP + fumarate in the cytosol. Adenylosuccinate lyase, encoded by c1510.

Genes: c0594, c5261, c1510